One subsystem of Gut microbiome atlas model msp_0481, a genome-scale metabolic model of Ruminococcus sp. CAG:579 (metagenomic species pangenome msp_0481): 3 reactions.
The model file names no subsystems; reactions are grouped by the subsystem or pathway that their identifiers have in BiGG, VMH, KEGG or MetaCyc, so a group may be only a fragment of its pathway.

- Phosphate + H+ + D-fructose-6-phosphate → H2O + Acetylphosphate + D-Erythrose4-phosphate in the cytosol. D-Fructose-6-phosphate D-erythrose-4-phosphate-lyase (EC 4.1.2.9, 4.1.2.22), no gene assigned.
- D-fructose-6-phosphate + Glyceraldehyde3-phosphate ⇌ D-Xylulose5-phosphate + D-Erythrose4-phosphate in the cytosol. D-Fructose 6-phosphate:D-glyceraldehyde-3-phosphate glycolaldehyde (EC 2.2.1.1), no gene assigned.
- Sedoheptulose 1,7-bisphosphate ⇌ Glycerone-phosphate + D-Erythrose4-phosphate in the cytosol. Sedoheptulose 1,7-bisphosphate D-glyceraldehyde-3-phosphate-lyase (EC 4.1.2.13), no gene assigned.

Subsystem: Carbon fixation in photosynthetic organisms